Biosynthesis of type II polyketide products in Comamonas testosteroni (strain CNB-2)
Subsystem of Path2Models BMID000000141217, a genome-scale metabolic model of Comamonas testosteroni (strain CNB-2). It holds 1 reaction and 1 gene.
The model assigns no subsystems; reactions are grouped by the KEGG pathway of their KEGG reaction, so a group may be only a fragment of its pathway. Arrows are two-way because the pipeline did not curate directions.

1. FMNH2:NAD+ oxidoreductase, EC 1.5.1.-, 1.5.1.29, 1.5.1.39, 1.5.1.41, 1.5.1.42
   2 H(+) + NADH(2-) + flavin mononucleotide <=> FMNH2 + NAD(+)  (intracellular)
   Genes: CtCNB1_3076